Purine and Pyrimidine Biosynthesis in Vibrio genomosp F6 str FF 238
Subsystem of EMBL GEMs Vibrio genomosp F6 str FF 238, a genome-scale metabolic model of Vibrio genomosp F6 str FF 238. It holds 22 reactions and 23 genes.
The model file names no subsystems; reactions are grouped by the subsystem or pathway that their identifiers have in BiGG, VMH, KEGG or MetaCyc, so a group may be only a fragment of its pathway.

1. Aspartate carbamoyltransferase, EC 2.1.3.2
   L-Aspartate + Carbamoyl phosphate => N-Carbamoyl-L-aspartate + H+ + Phosphate  (cytosol)
   Genes: WP_017053212.1 or (WP_017053211.1 and WP_017053212.1)

2. Dihydroorotase, EC 3.5.2.3
   (S)-Dihydroorotate + H2O <=> N-Carbamoyl-L-aspartate + H+  (cytosol)
   Genes: WP_017051668.1

3. CTP synthase (glutamine), EC 6.3.4.2
   ATP + L-Glutamine + H2O + UTP => ADP + CTP + L-Glutamate + 2 H+ + Phosphate  (cytosol)
   Genes: WP_017054205.1

4. Dihydoorotic acid dehydrogenase (quinone8)
   (S)-Dihydroorotate + Ubiquinone-8 => Orotate + Ubiquinol-8  (cytosol)
   Genes: WP_017053643.1

5. Orotate phosphoribosyltransferase, EC 2.4.2.10
   Orotidine 5'-phosphate + Diphosphate <=> Orotate + 5-Phospho-alpha-D-ribose 1-diphosphate  (cytosol)
   Genes: WP_017052173.1

6. Glutamine phosphoribosyldiphosphate amidotransferase, EC 2.4.2.14
   L-Glutamine + H2O + 5-Phospho-alpha-D-ribose 1-diphosphate => L-Glutamate + Diphosphate + 5-Phospho-beta-D-ribosylamine  (cytosol)
   Genes: WP_017053072.1

7. Phosphoribosylglycinamide synthase, EC 6.3.4.13
   ATP + Glycine + 5-Phospho-beta-D-ribosylamine <=> ADP + N1-(5-Phospho-D-ribosyl)glycinamide + H+ + Phosphate  (cytosol)
   Genes: WP_017053192.1

8. Phosphoribosylglycinamide formyltransferase, EC 2.1.2.2
   10-Formyltetrahydrofolate + N1-(5-Phospho-D-ribosyl)glycinamide <=> N2-Formyl-N1-(5-phospho-D-ribosyl)glycinamide + H+ + 5,6,7,8-Tetrahydrofolate  (cytosol)
   Genes: WP_017054248.1

9. Phosphoribosylformylglycinamidine synthase, EC 6.3.5.3
   ATP + N2-Formyl-N1-(5-phospho-D-ribosyl)glycinamide + L-Glutamine + H2O => ADP + 2-(Formamido)-N1-(5-phospho-D-ribosyl)acetamidine + L-Glutamate + H+ + Phosphate  (cytosol)
   Genes: WP_017054024.1

10. Phosphoribosylaminoimidazole synthase, EC 6.3.3.1
   ATP + 2-(Formamido)-N1-(5-phospho-D-ribosyl)acetamidine => ADP + 5-amino-1-(5-phospho-D-ribosyl)imidazole + 2 H+ + Phosphate  (cytosol)
   Genes: WP_017054247.1

11. Phosphoribosylaminoimidazolecarboxamide formyltransferase, EC 2.1.2.3
   10-Formyltetrahydrofolate + 5-Amino-1-(5-Phospho-D-ribosyl)imidazole-4-carboxamide <=> 5-Formamido-1-(5-phospho-D-ribosyl)imidazole-4-carboxamide + 5,6,7,8-Tetrahydrofolate  (cytosol)
   Genes: WP_017053193.1

12. IMP cyclohydrolase, EC 3.5.4.10
   H2O + IMP <=> 5-Formamido-1-(5-phospho-D-ribosyl)imidazole-4-carboxamide  (cytosol)
   Genes: WP_017053193.1

13. GAR transformylase-T, EC 2.1.2.-
   ATP + Formate + N1-(5-Phospho-D-ribosyl)glycinamide => ADP + N2-Formyl-N1-(5-phospho-D-ribosyl)glycinamide + H+ + Phosphate  (cytosol)
   Genes: WP_017052307.1

14. Dihydroorotic acid (menaquinone-8)
   (S)-Dihydroorotate + Menaquinone 8 => Menaquinol 8 + Orotate  (cytosol)
   Genes: WP_017053643.1

15. Orotidine-5'-phosphate decarboxylase, EC 4.1.1.23
   H+ + Orotidine 5'-phosphate => CO2 + UMP  (cytosol)
   Genes: WP_017053900.1

16. Phosphoribosylaminoimidazolesuccinocarboxamide synthase, EC 6.3.2.6
   5-amino-1-(5-phospho-D-ribosyl)imidazole-4-carboxylate + L-Aspartate + ATP => (S)-2-[5-Amino-1-(5-phospho-D-ribosyl)imidazole-4-carboxamido]succinate + ADP + H+ + Phosphate  (cytosol)
   Genes: WP_017051560.1 or WP_017052532.1

17. Adenylosuccinate lyase, EC 4.3.2.2
   (S)-2-[5-Amino-1-(5-phospho-D-ribosyl)imidazole-4-carboxamido]succinate <=> 5-Amino-1-(5-Phospho-D-ribosyl)imidazole-4-carboxamide + Fumarate  (cytosol)
   Genes: WP_017052226.1

18. Adenylsuccinate lyase, EC 4.3.2.2
   N6-(1,2-Dicarboxyethyl)-AMP <=> AMP + Fumarate  (cytosol)
   Genes: WP_017052226.1

19. Adenylosuccinate synthase, EC 6.3.4.4
   L-Aspartate + GTP + IMP => N6-(1,2-Dicarboxyethyl)-AMP + GDP + 2 H+ + Phosphate  (cytosol)
   Genes: WP_017051383.1 or WP_017053439.1

20. GMP reductase, EC 1.7.1.7
   GMP + 2 H+ + NADPH => IMP + NADP+ + Ammonium  (cytosol)
   Genes: WP_017053589.1

21. IMP dehydrogenase, EC 1.1.1.205
   H2O + IMP + NAD+ => H+ + NADH + Xanthosine 5'-phosphate  (cytosol)
   Genes: WP_017053780.1 or WP_017053944.1

22. GMP synthase, EC 6.3.5.2
   ATP + L-Glutamine + H2O + Xanthosine 5'-phosphate => AMP + L-Glutamate + GMP + 2 H+ + Diphosphate  (cytosol)
   Genes: WP_017053781.1